. (ModelSEED/MicrobiomeNotebooks): Methane metabolism
Organism: [Bacteroides] pectinophilus ATCC 43243
14 reactions and 3 genes.
The model file names no subsystems; reactions are grouped by the subsystem or pathway that their identifiers have in BiGG, VMH, KEGG or MetaCyc, so a group may be only a fragment of its pathway.

1. ATP:D-fructose-6-phosphate 1-phosphotransferase, EC 2.7.1.11
   ATP + D-fructose-6-phosphate => ADP + H+ + D-fructose-1,6-bisphosphate  (cytosol)
   Genes: IIKDLL_03275 or IIKDLL_13685

2. D-fructose-1,6-bisphosphate D-glyceraldehyde-3-phosphate-lyase (glycerone-phosphate-forming), EC 4.1.2.13
   D-fructose-1,6-bisphosphate <=> Glycerone-phosphate + Glyceraldehyde3-phosphate  (cytosol)
   Genes: IIKDLL_13410

3. S-(hydroxymethyl)glutathione synthase, EC 4.4.1.22
   GSH + Formaldehyde <=> S-(Hydroxymethyl)glutathione  (cytosol)

4. (R)-(homo)3citrate dehydratase, EC 4.2.1.114
   (R)-(homo)3citrate => H2O + cis-(homo)3aconitate  (cytosol)

5. cis-(homo)3aconitate hydrolase, EC 4.2.1.114
   cis-(homo)3aconitate + H2O => (-)threo-iso(homo)3citrate  (cytosol)

6. rxn11858, EC 4.1.3.-
   H2O + Acetyl-CoA + 2-Oxoadipate => (R)-(homo)2citrate + CoA + H+  (cytosol)

7. (R)-(homo)2citrate dehydratase, EC 4.2.1.114
   (R)-(homo)2citrate => H2O + cis-(homo)2aconitate  (cytosol)

8. cis-(homo)2aconitate hydrolase, EC 4.2.1.114
   cis-(homo)2aconitate + H2O => (-)threo-iso(homo)2citrate  (cytosol)

9. 7-mercaptoheptanoylthreonine synthase
   ATP + L-Threonine + 7-mercaptoheptanoic acid => ADP + Phosphate + H+ + 7-mercaptoheptanoylthreonine  (cytosol)

10. coenzyme b synthatse, EC 2.7.1.-
   7-mercaptoheptanoylthreonine + ATP => ADP + HTP  (cytosol)

11. (2S)-lactyl-2-diphospho-5'-guanosine:7,8-didemethyl-8-hydroxy-5-deazariboflavin lactylphosphotransferase, EC 2.7.8.28
   7,8-didemethyl-8-hydroxy-5-deazariboflavin + lactyl-(2)-diphospho-(5')-guanosine => H+ + GMP + 10-[(2S,3S,4R)-5-{[(1S)-1-carboxylatoethyl phosphonato]oxy}-2,3,4-trihydroxypentyl]-8-hydroxy- 2,4-dioxo-2H,3H,4H,10H-pyrimido[4,5-b]quinolin-3-ide  (cytosol)

12. L-glutamate:coenzyme F420-0 ligase (GDP-forming), EC 6.3.2.31
   10-[(2S,3S,4R)-5-{[(1S)-1-carboxylatoethyl phosphonato]oxy}-2,3,4-trihydroxypentyl]-8-hydroxy- 2,4-dioxo-2H,3H,4H,10H-pyrimido[4,5-b]quinolin-3-ide + L-Glutamate + GTP => Coenzyme F420-1 + Phosphate + GDP + H+  (cytosol)

13. L-glutamate:coenzyme F420-1 ligase (GDP-forming), EC 6.3.2.34
   L-Glutamate + GTP + Coenzyme F420-1 => Phosphate + GDP + H+ + Coenzyme F420  (cytosol)

14. L-glutamate:coenzyme gamma-F420-2 (ADP-forming), EC 6.3.2.32
   Coenzyme F420 + ATP + L-Glutamate => ADP + Phosphate + H+ + 5-O-({[(2S)-1-{[(1S)-1-carboxylato-4-{[(1S)-1-carboxylato-4-{[(1S)-1,3-dicarboxylatopropyl]amino}-4-oxobutyl]amino}-4-oxobutyl]amino}-1-oxopropan-2-yl]oxy}phosphinato)-1-deoxy-1-(8-hydroxy-2,4-dioxo-2H-pyrimido[4,5-b]quinolin-3-id-10(4H)-yl)-D-ribitol  (cytosol)

Genes: IIKDLL_03275, IIKDLL_13685, IIKDLL_13410